One subsystem of filtered-Reactions.tbl (DriesClose/Validation-PaRMMoSaHN), a genome-scale metabolic model of an organism or community that the file does not name: 17 reactions and 5 genes.

reaction | equation | compartment | EC | gene rule | PMID
Ethanol:NAD+ oxidoreductase | NAD + Ethanol <-> H+ + NADH + Acetaldehyde | cytosol | 1.1.1.1 | MAHDIM_12250 | -
Glycerol:NAD+ oxidoreductase | NAD + Glycerol <-> H+ + NADH + D-Glyceraldehyde | cytosol | 1.1.1.1 | MAHDIM_01965 or MAHDIM_02315 or MAHDIM_07010 or MAHDIM_10890 or MAHDIM_12250 | -
Retinol:NAD+ oxidoreductase | NAD + Retinol <-> H+ + NADH + Retinal | cytosol | 1.1.1.1 | MAHDIM_12250 | -
Propane-1,3-diol:NAD+ 1-oxidoreductase | H+ + NADH + Propanal <-> NAD + Optal | cytosol | 1.1.1.1 | MAHDIM_12250 | -
Phenylethylalcohol:NAD+ oxidoreductase | NAD + 2-phenylethanol <-> H+ + NADH + alpha-Tolualdehyde | cytosol | 1.1.1.1 | MAHDIM_12250 | -
4-Hydroxyphenylethanol:NAD+ oxidoreductase | NAD + Tyrosol <-> H+ + NADH + 4-Hydroxyphenylacetaldehyde | cytosol | 1.1.1.1 | MAHDIM_12250 | -
rxn03282 | NAD + 5beta-Cholestane-3alpha,7alpha,26-triol <-> H+ + NADH + 3alpha,7alpha-Dihydroxy-5beta-cholestan-26-al | cytosol | 1.1.1.1 | MAHDIM_12250 | -
3,4-Dihydroxyphenylethyleneglycol:NAD+ oxidoreductase | NAD + 3,4-Dihydroxyphenylethyleneglycol <-> H+ + NADH + 3,4-Dihydroxymandelaldehyde | cytosol | 1.1.1.1 | MAHDIM_12250 | -
3-Methylbutanol:NAD(P) oxidoreductase | NAD + Isoamyl alcohol <-> H+ + NADH + 3-Methylbutanal | cytosol | 1.1.1.1 | MAHDIM_12250 | -
1-hydroxymethylnaphthalene:NAD+ oxidoreductase | NAD + 1-Naphthalenemethanol <-> H+ + NADH + 1-Naphthaldehyde | cytosol | 1.1.1.1 | MAHDIM_12250 | -
(2-naphthyl)methanol:NAD+ oxidoreductase | NAD + (2-Naphthyl)methanol <-> H+ + NADH + 2-Naphthaldehyde | cytosol | 1.1.1.1 | MAHDIM_12250 | -
Trichloroethanol:NAD+ oxidoreductase | H+ + NADH + Chloral hydrate -> H2O + NAD + Trichloroethanol | cytosol | 1.1.1.1 | MAHDIM_12250 | -
alcophosphamide:NAD+ oxidoreductase | H+ + NADH + Aldophosphamide <-> NAD + Alcophosphamide | cytosol | 1.1.1.1 | MAHDIM_12250 | -
2-phenyl-1,3-propanediol monocarbamate:NAD+ oxidoreductase | NAD + 2-Phenyl-1,3-propanediol monocarbamate <-> H+ + NADH + 3-Carbamoyl-2-phenylpropionaldehyde | cytosol | 1.1.1.1 | MAHDIM_12250 | -
4-hydroxy-5-phenyltetrahydro-1,3-oxazin-2-one:NAD+ oxidoreductase | NAD + 4-Hydroxy-5-phenyltetrahydro-1,3-oxazin-2-one <-> H+ + NADH + 5-Phenyl-1,3-oxazinane-2,4-dione | cytosol | 1.1.1.1 | MAHDIM_12250 | -
trans-3-Chloro-2-propene-1-ol:NAD+ oxidoreductase | NAD + trans-3-Chloro-2-propene-1-ol <-> H+ + NADH + 3-Chloroallyl aldehyde | cytosol | 1.1.1.1 | MAHDIM_12250 | -
cis-3-Chloro-2-propene-1-ol:NAD+ oxidoreductase | NAD + cis-3-Chloro-2-propene-1-ol <-> H+ + NADH + cis-3-Chloroallyl aldehyde | cytosol | 1.1.1.1 | MAHDIM_12250 | -

Genes: MAHDIM_12250, MAHDIM_01965, MAHDIM_02315, MAHDIM_07010, MAHDIM_10890

Subsystem: ethanol degradation I